Pyrimidine catabolism in Succinatimonas hippei YIT 12066
Subsystem of AGORA 1.03 Succinatimonas hippei YIT 12066, a genome-scale metabolic model of Succinatimonas hippei YIT 12066. It holds 9 reactions and 4 genes.

- dUTP + Water → dUMP + proton + Diphosphate in the cytosol. DUTP Diphosphatase (EC 3.6.1.-, 3.6.1.23, 3.6.1.9), encoded by 762983.3.peg.1049.
- dUMP + Water → Deoxyuridine + hydrogenphosphate in the cytosol. 5-Nucleotidase (dUMP) (EC 3.1.3.5, 3.1.3.89), encoded by 762983.3.peg.400.
- dCMP + Water → Deoxycytidine + hydrogenphosphate in the cytosol. 5-Nucleotidase (dCMP) (EC 3.1.3.5, 3.1.3.89), encoded by 762983.3.peg.400.
- Deoxycytidine + Water + proton → Deoxyuridine + Ammonium in the cytosol. Deoxycytidine Deaminase (EC 3.5.4.5), encoded by 762983.3.peg.398.
- CMP + Water → Cytidine + hydrogenphosphate in the cytosol. 5-Nucleotidase (CMP) (EC 3.1.3.5, 3.1.3.91), encoded by 762983.3.peg.400.
- Cytidine + Water + proton → Ammonium + Uridine in the cytosol. Cytidine Deaminase (EC 3.5.4.5), encoded by 762983.3.peg.398.
- dTMP + Water → hydrogenphosphate + Thymidine in the cytosol. 5-Nucleotidase (dTMP) (EC 3.1.3.35, 3.1.3.5, 3.1.3.89), encoded by 762983.3.peg.400.
- Water + P1,P4-Bis(5-uridyl) tetraphosphate; UppppU ⇌ 2 proton + UMP + UTP in the cytosol. P1,P4-Bis(5-nucleosyl)-tetraphosphate nucleotidohydrolase, encoded by 762983.3.peg.704.
- Water + UMP → hydrogenphosphate + Uridine in the cytosol. 5-Nucleotidase (UMP) (EC 3.1.3.5), encoded by 762983.3.peg.400.